182082.4 (emmamglass/Bacterial_Pathogens_GENRE_Database): Chloroalkane and chloroalkene degradation
Organism: Chlamydia pneumoniae TW-183
3 reactions and 1 gene.
The model file names no subsystems; reactions are grouped by the subsystem or pathway that their identifiers have in BiGG, VMH, KEGG or MetaCyc, so a group may be only a fragment of its pathway.
Gene identifiers with a prefix, such as dia:Dtpsy_1592, appear to be sequence matches in KEGG and can belong to other species.

- cis-1,3-Dichloropropene + H2O <-> cis-3-Chloro-2-propene-1-ol + H+ + Cl- in the cytosol. cis-1,3-Dichloropropene chlorohydrolase (EC 3.8.1.5), encoded by dia:Dtpsy_1592.
- Dutch liquid + H2O <-> 2-Chloroethanol + H+ + Cl- in the cytosol. 1,2-Dichloroethane halidohydrolase (EC 3.8.1.5), encoded by dia:Dtpsy_1592.
- trans-1,3-Dichloropropene + H2O <-> trans-3-Chloro-2-propene-1-ol + H+ + Cl- in the cytosol. trans-1,3-Dichloropropene chlorohydrolase (EC 3.8.1.5), encoded by dia:Dtpsy_1592.